One subsystem of iAI558 (Fxe/biomodels), a genome-scale metabolic model of an organism or community that the file does not name: 11 reactions and 22 genes.

reaction | equation | compartment | EC | gene rule | PMID
fumarase | Water + trans-Butenedioic-acid <-> 2-Hydroxybutanedioic-acid | cytoplasm | 4.2.1.2 | Moth_2282 and Moth_2283 | -
Malate dehydrogenase | Nicotinamideadeninedinucleotide + 2-Hydroxybutanedioic-acid <-> Proton + Nicotinamideadeninedinucleotide-reduced + keto-Oxaloacetate | cytoplasm | 1.1.1.37 | Moth_1826 | -
isocitrate dehydrogenase (NAD) | Nicotinamideadeninedinucleotide + 1-Hydroxypropane-1,2,3-tricarboxylic-acid <-> Nicotinamideadeninedinucleotide-reduced + Carbon-dioxide + alpha-Ketoglutaric-acid | cytoplasm | 1.1.1.41 | Moth_0993 | -
2-oxoglutarate synthase (rev) | CoenzymeA + alpha-Ketoglutaric-acid + 2 Oxidized-ferredoxin <-> Succinyl-coenzyme A + 2 Proton + Carbon-dioxide + 2 Reduced-ferredoxin | cytoplasm | 1.2.7.3 | (Moth_1983 and Moth_1984 and Moth_1985 and Moth_1986) or (Moth_0033 and Moth_0034 and Moth_0035 and Moth_0036) or (Moth_0376 and Moth_0377 and Moth_0378 and Moth_0379) | -
Succinyl-CoA synthetase | Adenosine-5'-triphosphate + CoenzymeA + Ethylenesuccinic-acid <-> Succinyl-coenzyme A + Orthophosphoric-acid + Adenosine-5'-diphosphate | cytoplasm | 6.2.1.5 | Moth_0397 and Moth_0399 | -
Citrate (Si) synthase | Water + Acetyl-coenzyme A + keto-Oxaloacetate -> CoenzymeA + Proton + 2-Hydroxytricarballylic-acid | cytoplasm | 4.1.3.7 | Moth_1122 | -
Citrate lyase | 2-Hydroxytricarballylic-acid -> keto-Oxaloacetate + Acetate | cytoplasm | 4.1.3.6 | Moth_0400 | -
aconitase (half-reaction A, Citrate hydro-lyase) | 2-Hydroxytricarballylic-acid <-> Water + cis-Aconitic-acid | cytoplasm | 4.2.1.3 | Moth_1882 | -
aconitase (half-reaction B, Isocitrate hydro-lyase) | Water + cis-Aconitic-acid <-> 1-Hydroxypropane-1,2,3-tricarboxylic-acid | cytoplasm | 4.2.1.3 | Moth_1882 | -
malic enzyme (NADP) | Nicotinamideadeninedinucleotidephosphate + 2-Hydroxybutanedioic-acid -> Nicotinamideadeninedinucleotidephosphate-reduced + Pyroracemic-acid + Carbon-dioxide | cytoplasm | 1.1.1.38 | Moth_0401 | -
malic enzyme (NAD) | Nicotinamideadeninedinucleotide + 2-Hydroxybutanedioic-acid -> Nicotinamideadeninedinucleotide-reduced + Pyroracemic-acid + Carbon-dioxide | cytoplasm | 1.1.1.38 | Moth_0401 | -

Subsystem: Citrate Cycle (TCA)